One subsystem of Listeria grayi DSM 20601 (opencobra/cobratoolbox), a genome-scale metabolic model of Listeria grayi DSM 20601: 32 reactions and 36 genes.

reaction | equation | compartment | EC | gene rule | PMID
6-phospho-beta-glucosidase | H2O + Salicin 6-phosphate -> 2-(Hydroxymethyl)phenol + D-Glucose 6-phosphate | cytosol | 3.2.1.86 | (525367.9.peg.1165 and 525367.9.peg.1169) or 525367.9.peg.1177 or 525367.9.peg.1208 or 525367.9.peg.1909 or 525367.9.peg.1956 or 525367.9.peg.481 or 525367.9.peg.636 or 525367.9.peg.641 | -
alpha-D-Glucose 6-phosphate ketol-isomerase | D-Glucose 6-phosphate <-> beta-D-glucose 6-phosphate | cytosol | 5.1.3.15, 5.3.1.9 | 525367.9.peg.2383 | -
beta-D-Glucose 6-phosphate ketol-isomerase | beta-D-glucose 6-phosphate <-> D-Fructose 6-phosphate | cytosol | 5.3.1.9 | 525367.9.peg.2383 | -
Phosphofructokinase | ATP + D-Fructose 6-phosphate -> ADP + D-Fructose 1,6-bisphosphate + H+ | cytosol | 2.7.1.11 | 525367.9.peg.315 | -
Fructose-Bisphosphate Aldolase | D-Fructose 1,6-bisphosphate <-> Dihydroxyacetone phosphate + Glyceraldehyde 3-phosphate | cytosol | 4.1.2.13 | 525367.9.peg.2161 | -
Triose-Phosphate Isomerase | Dihydroxyacetone phosphate <-> Glyceraldehyde 3-phosphate | cytosol | 5.3.1.1 | 525367.9.peg.2300 | -
Glyceraldehyde-3-Phosphate Dehydrogenase | Glyceraldehyde 3-phosphate + NAD+ + phosphate <-> 3-Phospho-D-glyceroyl phosphate + H+ + NADH | cytosol | 1.2.1.12, 1.2.1.59 | 525367.9.peg.1157 or 525367.9.peg.2298 | -
Phosphoglycerate Kinase | 3-Phospho-D-glycerate + ATP <-> 3-Phospho-D-glyceroyl phosphate + ADP | cytosol | 2.7.2.3 | 525367.9.peg.2299 | -
Fructose-Bisphosphatase | D-Fructose 1,6-bisphosphate + H2O -> D-Fructose 6-phosphate + phosphate | cytosol | 3.1.3.11 | 525367.9.peg.881 | -
Glucose-6-Phosphate Isomerase | D-Glucose 6-phosphate <-> D-Fructose 6-phosphate | cytosol | 5.3.1.9 | 525367.9.peg.2383 | -
phosphoglucomutase | beta D-Glucose 1-phosphate <-> beta-D-glucose 6-phosphate | cytosol | - | 525367.9.peg.1221 or 525367.9.peg.1252 | -
Phosphoglucomutase | D-Glucose 1-phosphate <-> D-Glucose 6-phosphate | cytosol | 5.4.2.2, 5.4.2.5, 5.4.2.8 | 525367.9.peg.2268 | -
Salicin 6 phosphate glucohydrolase | H2O + Salicin 6-phosphate -> 2-(Hydroxymethyl)phenol + beta-D-glucose 6-phosphate | cytosol | - | (525367.9.peg.1165 and 525367.9.peg.1169) or 525367.9.peg.1177 or 525367.9.peg.1208 or 525367.9.peg.1909 or 525367.9.peg.1956 or 525367.9.peg.481 or 525367.9.peg.636 or 525367.9.peg.641 | -
Arbutin 6-phosphate glucohydrolase | Arbutin 6-phosphate + H2O -> D-Glucose 6-phosphate + Hydroquinone | cytosol | 3.2.1.86 | (525367.9.peg.1165 and 525367.9.peg.1169) or 525367.9.peg.1177 or 525367.9.peg.1208 or 525367.9.peg.1909 or 525367.9.peg.1956 or 525367.9.peg.481 or 525367.9.peg.636 or 525367.9.peg.641 | -
Arbutin 6-phosphate glucohydrolase | Arbutin 6-phosphate + H2O -> beta-D-glucose 6-phosphate + Hydroquinone | cytosol | - | (525367.9.peg.1165 and 525367.9.peg.1169) or 525367.9.peg.1177 or 525367.9.peg.1208 or 525367.9.peg.1909 or 525367.9.peg.1956 or 525367.9.peg.481 or 525367.9.peg.636 or 525367.9.peg.641 | -
alcohol dehydrogenase (ethanol) | ethanol + NAD+ <-> acetaldehyde + H+ + NADH | cytosol | 1.1.1.1, 1.1.1.71 | 525367.9.peg.235 | -
Aldehyde Dehydrogenase (Acetaldehyde, NAD) | acetaldehyde + H2O + NAD+ -> acetate + 2 H+ + NADH | cytosol | 1.2.1.3, 1.2.1.5 | 525367.9.peg.1227 | -
Thiamin diphosphate carboxylase | acetaldehyde + Thiamine diphosphate <-> Hydroxy ethyl Thiamin diphosphate | cytosol | - | 525367.9.peg.2283 | -
aldehyde dehydrogenase D glyceraldehyde NAD | D-Glyceraldehyde + H2O + NAD+ -> D-glycerate + 2 H+ + NADH | cytosol | - | 525367.9.peg.1227 | -
6-phospho-beta-glucosidase | 6-Phospho-beta-D-glucosyl-(1,4)-D-glucose + H2O -> D-Glucose 6-phosphate + D-glucose | cytosol | - | (525367.9.peg.1165 and 525367.9.peg.1169) or 525367.9.peg.1177 or 525367.9.peg.1208 or 525367.9.peg.1909 or 525367.9.peg.1956 or 525367.9.peg.481 or 525367.9.peg.636 or 525367.9.peg.641 | -
aldose 1-epimerase (glucose), reversible | beta D-glucose <-> D-glucose | cytosol | - | 525367.9.peg.1151 or 525367.9.peg.2253 | -
Hexokinase (D-Glucose:ATP) | ATP + D-glucose -> ADP + D-Glucose 6-phosphate + H+ | cytosol | 2.7.1.1, 2.7.1.2 | 525367.9.peg.563 | -
Enolase | D-Glycerate 2-phosphate <-> H2O + Phosphoenolpyruvate | cytosol | 4.2.1.11 | 525367.9.peg.2302 | -
Pyruvate Kinase | ADP + H+ + Phosphoenolpyruvate -> ATP + pyruvate | cytosol | 2.7.1.40 | 525367.9.peg.316 | -
L-Lactate Dehydrogenase | (S)-lactate + NAD+ <-> H+ + NADH + pyruvate | cytosol | 1.1.1.27 | 525367.9.peg.2117 or 525367.9.peg.618 | -
pyruvate dehydrogenase (lipoamide) | H+ + lipoamide + pyruvate -> S-Acetyldihydrolipoamide + CO2 | cytosol | 1.2.4.1 | - | -
pyruvate dehydrogenase (dihydrolipoamide) reversible | S-Acetyldihydrolipoamide + CoA <-> Acetyl-CoA + dihydrolipoamide | cytosol | 2.3.1.12, 2.3.1.168 | 525367.9.peg.59 | -
pyruvate dehydrogenase (dihydrolipoamide dehydrogenase) | dihydrolipoamide + NAD+ -> H+ + lipoamide + NADH | cytosol | - | 525367.9.peg.534 or 525367.9.peg.60 | -
fructose-1-phosphate kinase | ATP + D-Fructose 1-phosphate -> ADP + D-Fructose 1,6-bisphosphate + H+ | cytosol | 2.7.1.56 | 525367.9.peg.654 | -
ATPD-glucose 6-phosphotransferase | ATP + beta D-glucose -> ADP + beta-D-glucose 6-phosphate + H+ | cytosol | - | 525367.9.peg.563 | -
Phosphofructokinase | ATP + D-Tagatose 6-phosphate -> ADP + H+ + D-Tagatose 1,6-biphosphate | cytosol | 2.7.1.11, 2.7.1.144, 2.7.1.56 | 525367.9.peg.315 or 525367.9.peg.654 | -
Phosphoglycerate Mutase | D-Glycerate 2-phosphate <-> 3-Phospho-D-glycerate | cytosol | 5.4.2.1, 5.4.2.11, 5.4.2.12 | 525367.9.peg.2301 or 525367.9.peg.716 | -

Subsystem: Glycolysis/gluconeogenesis